transport in an organism or community that the file does not name
Subsystem of Model Exported from COBRA Toolbox (emilpaulitz/PCM), a genome-scale metabolic model of an organism or community that the file does not name. It holds 119 reactions and 8 genes.

1. ABC Acyl Transporter D family member 2, chloroplastic (ABCAT_h1), EC 7.-.-.-
   [FA0705] CoA 16:0 [Palmitoyl-CoA] [outerChloroplastEnvelopeMembrane] → [FA0705] CoA 16:0 [Palmitoyl-CoA] [cytosol]
   Genes: ATBur_0_1G49450

2. ABC Acyl Transporter D family member 2, chloroplastic (ABCAT_h2), EC 7.-.-.-
   [FA0705] CoA 18:0 [Stearoyl-CoA] [outerChloroplastEnvelopeMembrane] → [FA0705] CoA 18:0 [Stearoyl-CoA] [cytosol]
   Genes: ATBur_0_1G49450

3. ABC Acyl Transporter D family member 2, chloroplastic (ABCAT_h3), EC 7.-.-.-
   [FA0705] CoA 18:1(9Z) [Oleoyl-CoA] [outerChloroplastEnvelopeMembrane] → [FA0705] CoA 18:1(9Z) [Oleoyl-CoA] [cytosol]
   Genes: ATBur_0_1G49450

4. fatty acid binding proteins (ABCAT_h4), EC 7.-.-.-
   [FA0705] CoA 18:2(9Z,12Z) [Linoleoyl-CoA] [chloroplastMembrane] → [FA0705] CoA 18:2(9Z,12Z) [Linoleoyl-CoA] [cytosol]
   Genes: ATBur_0_1G49450

5. fatty acid binding proteins (ABCAT_h5), EC 7.-.-.-
   [FA0705] CoA 18:3(9Z,12Z,15Z) [Linolenoyl-CoA] [chloroplastMembrane] → [FA0705] CoA 18:3(9Z,12Z,15Z) [Linolenoyl-CoA] [cytosol]
   Genes: ATBur_0_1G49450

6. protein FATTY ACID EXPORT 1, chloroplastic (FAX1_h1)
   [FA0101] FA 16:0 [chloroplast] → [FA0101] FA 16:0 [outerChloroplastEnvelopeMembrane]
   Genes: ATBur_0_3G52320

7. protein FATTY ACID EXPORT 1, chloroplastic (FAX1_h2)
   [FA0101] FA 18:0 [chloroplast] → [FA0101] FA 18:0 [outerChloroplastEnvelopeMembrane]
   Genes: ATBur_0_3G52320

8. Protein FATTY ACID EXPORT 1, chloroplastic (FAX1_h3)
   [FA0101] FA 18:1(9Z) [chloroplast] → [FA0101] FA 18:1(9Z) [outerChloroplastEnvelopeMembrane]
   Genes: ATBur_0_3G52320

9. transport, Coenzyme-A (Tr_CoA_c1)
   CoA [cytosol] → CoA [chloroplast]

10. transport, Coenzyme-A (reversible) (Tr_CoA_c1_REV)
   CoA [chloroplast] → CoA [cytosol]

11. Fum exporter (Tr_Fum)
   Fumarate [chloroplast] → Fumarate [cytosol]

12. G6P exporter (Tr_GPT1)
   Orthophosphate [chloroplast] + beta-D-glucose 6-phosphate [cytosol] → Orthophosphate [cytosol] + beta-D-glucose 6-phosphate [chloroplast]

13. H-Cys exporter (Tr_HCys)
   Homocysteine [chloroplast] → Homocysteine [cytosol]

14. Lys exporter (Tr_Lys2)
   Lysine [chloroplast] → Lysine [cytosol]

15. NAD transporter (Tr_NDT3)
   NAD+ [cytosol] → NAD+ [chloroplast]

16. NAD transporter (reversible) (Tr_NDT3_REV)
   NAD+ [chloroplast] → NAD+ [cytosol]

17. NO2 transporter (Tr_NO2)
   Nitrite [cytosol] → Nitrite [chloroplast]

18. Polyol transporter 5 (Tr_PLT5)
   D-Ribose [cytosol] → D-Ribose [chloroplast]

19. PRPP exporter (Tr_PRPP)
   5-Phosphoribosyl 1-pyrophosphate [chloroplast] → 5-Phosphoribosyl 1-pyrophosphate [cytosol]

20. Phe exporter (Tr_Phe2)
   Phenylalanine [chloroplast] → Phenylalanine [cytosol]

21. Ser exporter (Tr_Ser2)
   Serine [chloroplast] → Serine [cytosol]

22. transport, PA (Tr_TGD_1)
   [GP1001] PA(16:0/18:2(9Z,12Z)), eukaryotic [outerChloroplastEnvelopeMembrane] → [GP1001] PA(16:0/18:2(9Z,12Z)), eukaryotic [chloroplastMembrane]
   Genes: ATBur_0_1G28230 and ATBur_0_1G58060 and ATBur_0_3G29590 and At1g27695 and At3g06960

23. transport, PA (Tr_TGD_2)
   [GP1001] PA(18:2(9Z,12Z)/18:2(9Z,12Z)) [outerChloroplastEnvelopeMembrane] → [GP1001] PA(18:2(9Z,12Z)/18:2(9Z,12Z)) [chloroplastMembrane]
   Genes: ATBur_0_1G28230 and ATBur_0_1G58060 and ATBur_0_3G29590 and At1g27695 and At3g06960

24. transport, PA (Tr_TGD_3)
   [GP1001] PA(18:1(9Z)_18:2(9Z,12Z)) [outerChloroplastEnvelopeMembrane] → [GP1001] PA(18:1(9Z)_18:2(9Z,12Z)) [chloroplastMembrane]
   Genes: ATBur_0_1G28230 and ATBur_0_1G58060 and ATBur_0_3G29590 and At1g27695 and At3g06960

25. Ammonia transporter (Tr_nh4)
   Ammonia [cytosol] → Ammonia [chloroplast]

26. 2-Oxoglutaramate transporter (Tr_oxgl)
   2-Oxoglutaramate [cytosol] → 2-Oxoglutaramate [chloroplast]

27. 2-Oxosuccinamate transporter (Tr_oxsuc)
   2-Oxosuccinamate [cytosol] → 2-Oxosuccinamate [chloroplast]

28. p-ABA transporter, precursor for THF production (Tr_pABA)
   4-Aminobenzoate; p-ABA [chloroplast] → 4-Aminobenzoate; p-ABA [cytosol] + THF biosynthesis ex-/import constraint [chloroplast]

29. Tr_THF
   5,6,7,8-Tetrahydrofolate [cytosol] + THF biosynthesis ex-/import constraint [chloroplast] → 5,6,7,8-Tetrahydrofolate [chloroplast]

30. Tr_THF (reversible) (Tr_THF_REV)
   5,6,7,8-Tetrahydrofolate [chloroplast] → 5,6,7,8-Tetrahydrofolate [cytosol] + THF biosynthesis ex-/import constraint [chloroplast]

31. riboflavin transporter (Tr_riboflav)
   Riboflavin [chloroplast] → Riboflavin [cytosol]
   Note: Riboflavin produced in chloroplasts and metabolized in plastid, cytosol, mitochondrion according to Sandoval et al 2008 ( 10.1074/jbc.M803416200 )

32. trans-zeatin riboside transporter, precursor for zeatin/cytokininin production (Tr_tZrib)
   trans-Zeatin riboside [chloroplast] → trans-Zeatin riboside [cytosol]

33. Xanthoxin transporter, precursor for ABA production (Tr_xanth)
   Xanthoxin [chloroplast] → Xanthoxin [cytosol]

34. t_CLT
   gamma-L-Glutamyl-L-cysteine [chloroplast] → gamma-L-Glutamyl-L-cysteine [cytosol]

35. t_MEX
   Maltose [chloroplast] → Maltose [cytosol]

36. t_XPT_E4P
   Orthophosphate [chloroplast] + D-Erythrose 4-phosphate [cytosol] → Orthophosphate [cytosol] + Erythrose 4-phosphate [chloroplast]

37. t_XPT_R5P
   Orthophosphate [chloroplast] + D-Ribulose 5-phosphate [cytosol] → Orthophosphate [cytosol] + Ribulose 5-phosphate [chloroplast]

38. t_XPT_X5P
   Orthophosphate [chloroplast] + D-Xylulose 5-phosphate [cytosol] → Orthophosphate [cytosol] + Xylulose 5-phosphate [chloroplast]

39. t_pGlcT
   Glucose [chloroplast] → Glucose [cytosol]

40. AC diffusion (Tr_AC1)
   Acetate [cytosol] → Acetate [chloroplast]

41. AC diffusion (reversible) (Tr_AC1_REV)
   Acetate [chloroplast] → Acetate [cytosol]

42. Brittle1 protein transporter (Tr_BT11)
   Adenosine 5-monophosphate [chloroplast] → Adenosine 5-monophosphate [cytosol]

43. NAD transporter (reversible) (Tr_NDT1_REV)
   Adenosine 5-monophosphate [cytosol] + NAD+ [chloroplast] → Adenosine 5-monophosphate [chloroplast] + NAD+ [cytosol]

44. NAD transporter (Tr_NDT1)
   Adenosine 5-monophosphate [chloroplast] + NAD+ [cytosol] → Adenosine 5-monophosphate [cytosol] + NAD+ [chloroplast]

45. Brittle1 protein transporter (Tr_BT12)
   Adenosine 5-diphosphate [chloroplast] → Adenosine 5-diphosphate [cytosol]

46. NAD transporter (reversible) (Tr_NDT2_REV)
   Adenosine 5-diphosphate [cytosol] + NAD+ [chloroplast] → Adenosine 5-diphosphate [chloroplast] + NAD+ [cytosol]

47. NAD transporter (Tr_NDT2)
   Adenosine 5-diphosphate [chloroplast] + NAD+ [cytosol] → Adenosine 5-diphosphate [cytosol] + NAD+ [chloroplast]

48. t_NTT (reversible) (t_NTT_REV)
   Adenosine 5-triphosphate [chloroplast] + Adenosine 5-diphosphate [cytosol] → Adenosine 5-triphosphate [cytosol] + Adenosine 5-diphosphate [chloroplast]

49. Nucleotide transporter (Tr_NTT)
   Adenosine 5-triphosphate [cytosol] + Adenosine 5-diphosphate [chloroplast] + Orthophosphate [chloroplast] → Adenosine 5-triphosphate [chloroplast] + Adenosine 5-diphosphate [cytosol] + Orthophosphate [cytosol]

50. Brittle1 protein transporter (Tr_BT13)
   Adenosine 5-triphosphate [chloroplast] → Adenosine 5-triphosphate [cytosol]

51. Import Pi (Tr_Pi)
   3 H2O, water [cytosol] + 3 Adenosine 5-triphosphate [cytosol] → 3 Adenosine 5-diphosphate [cytosol] + 2 Orthophosphate [cytosol] + Orthophosphate [chloroplast] + 3 H+, proton [chloroplast]

52. transport, PC (reversible) (Tr_H_REV)
   H+, proton [chloroplast] → H+, proton [cytosol]

53. transport, PC (Tr_H)
   H+, proton [cytosol] → H+, proton [chloroplast]

54. Tr_Pyr_H_hc (reversible) (Tr_Pyr_H_hc_REV)
   Pyruvate [chloroplast] + H+, proton [chloroplast] → Pyruvate [cytosol] + H+, proton [cytosol]

55. Tr_Pyr_H_hc
   Pyruvate [cytosol] + H+, proton [cytosol] → Pyruvate [chloroplast] + H+, proton [chloroplast]

56. Tr_Pyr_Mal_hc
   Pyruvate [chloroplast] + Malate [cytosol] → Pyruvate [cytosol] + Malate [chloroplast]

57. Tr_Pyr_Mal_hc (reversible) (Tr_Pyr_Mal_hc_REV)
   Pyruvate [cytosol] + Malate [chloroplast] → Pyruvate [chloroplast] + Malate [cytosol]

58. t_DiT2
   Glutamate [chloroplast] + Malate [cytosol] → Glutamate [cytosol] + Malate [chloroplast]

59. Glu importer (Tr_Glu2)
   Glutamate [cytosol] → Glutamate [chloroplast]

60. t_DiT1
   alpha-Ketoglutarate, 2-Oxoglutarate [cytosol] + Malate [chloroplast] → alpha-Ketoglutarate, 2-Oxoglutarate [chloroplast] + Malate [cytosol]

61. t_DiT1b
   Oxaloacetate [cytosol] + Malate [chloroplast] → Oxaloacetate [chloroplast] + Malate [cytosol]

62. transport, Uracil (Tr_Ura)
   H+, proton [cytosol] + Uracil [cytosol] → H+, proton [chloroplast] + Uracil [chloroplast]
   Genes: ATBur_0_5G12520

63. t_NTT
   Adenosine 5-triphosphate [cytosol] + Adenosine 5-diphosphate [chloroplast] → Adenosine 5-triphosphate [chloroplast] + Adenosine 5-diphosphate [cytosol]

64. transport, CMP (Tr_CMPh)
   Cytidine 5-monophosphate [chloroplast] → Cytidine 5-monophosphate [cytosol]

65. transport, CMP (reversible) (Tr_CMPh_REV)
   Cytidine 5-monophosphate [cytosol] → Cytidine 5-monophosphate [chloroplast]

66. CO2 diffusion (Tr_CO2h)
   CO2, carbon dioxide [cytosol] → CO2, carbon dioxide [chloroplast]

67. CO2 diffusion (reversible) (Tr_CO2h_REV)
   CO2, carbon dioxide [chloroplast] → CO2, carbon dioxide [cytosol]

68. transport, CTP (Tr_CTPh)
   Cytidine triphosphate [cytosol] → Cytidine triphosphate [chloroplast]

69. transport, CTP (reversible) (Tr_CTPh_REV)
   Cytidine triphosphate [chloroplast] → Cytidine triphosphate [cytosol]

70. transport, CAs (Tr_Cas_h)
   N-Carbamoyl-L-aspartate [chloroplast] → N-Carbamoyl-L-aspartate [cytosol]

71. transport, CAs (reversible) (Tr_Cas_h_REV)
   N-Carbamoyl-L-aspartate [cytosol] → N-Carbamoyl-L-aspartate [chloroplast]

72. transport, dAD (Tr_DHL_h)
   (R)-N6-dihydrolipoyl-L-lysyl-(protein) [cytosol] → (R)-N6-dihydrolipoyl-L-lysyl-(protein) [chloroplast]

73. transport, dAD (reversible) (Tr_DHL_h_REV)
   (R)-N6-dihydrolipoyl-L-lysyl-(protein) [chloroplast] → (R)-N6-dihydrolipoyl-L-lysyl-(protein) [cytosol]

74. transport, GDP (Tr_GDP)
   Guanosine diphosphate [cytosol] → Guanosine diphosphate [chloroplast]

75. transport, GDP (reversible) (Tr_GDP_REV)
   Guanosine diphosphate [chloroplast] → Guanosine diphosphate [cytosol]

76. transport, PC (Tr_GLE1)
   [GP0101] PC(16:0/18:2(9Z,12Z)) [cytosol] → [GP0101] PC(16:0/18:2(9Z,12Z)) [outerChloroplastEnvelopeMembrane]

77. transport, PC (reversible) (Tr_GLE1_REV)
   [GP0101] PC(16:0/18:2(9Z,12Z)) [outerChloroplastEnvelopeMembrane] → [GP0101] PC(16:0/18:2(9Z,12Z)) [cytosol]

78. transport, PC (Tr_GLE2)
   [GP0101] PC(18:1(9Z)_18:2(9Z,12Z)) [cytosol] → [GP0101] PC(18:1(9Z)_18:2(9Z,12Z)) [outerChloroplastEnvelopeMembrane]

79. transport, PC (reversible) (Tr_GLE2_REV)
   [GP0101] PC(18:1(9Z)_18:2(9Z,12Z)) [outerChloroplastEnvelopeMembrane] → [GP0101] PC(18:1(9Z)_18:2(9Z,12Z)) [cytosol]

80. transport, PC (Tr_GLE3)
   [GP0101] PC(18:2(9Z,12Z)/18:2(9Z,12Z)) [cytosol] → [GP0101] PC(18:2(9Z,12Z)/18:2(9Z,12Z)) [outerChloroplastEnvelopeMembrane]

81. transport, PC (reversible) (Tr_GLE3_REV)
   [GP0101] PC(18:2(9Z,12Z)/18:2(9Z,12Z)) [outerChloroplastEnvelopeMembrane] → [GP0101] PC(18:2(9Z,12Z)/18:2(9Z,12Z)) [cytosol]

82. transport, GTP (Tr_GTP)
   Guanosine triphosphate [cytosol] → Guanosine triphosphate [chloroplast]

83. transport, GTP (reversible) (Tr_GTP_REV)
   Guanosine triphosphate [chloroplast] → Guanosine triphosphate [cytosol]

84. H2O diffusion (Tr_H2Oh)
   H2O, water [cytosol] → H2O, water [chloroplast]

85. H2O diffusion (reversible) (Tr_H2Oh_REV)
   H2O, water [chloroplast] → H2O, water [cytosol]

86. H2S diffusion (Tr_H2S1)
   Hydrosulfide [cytosol] → Hydrosulfide [chloroplast]

87. H2S diffusion (reversible) (Tr_H2S1_REV)
   Hydrosulfide [chloroplast] → Hydrosulfide [cytosol]

88. transport, MOB (Tr_MOB_c1)
   3-Methyl-2-oxobutanoate [chloroplast] → 3-Methyl-2-oxobutanoate [cytosol]

89. transport, MOB (reversible) (Tr_MOB_c1_REV)
   3-Methyl-2-oxobutanoate [cytosol] → 3-Methyl-2-oxobutanoate [chloroplast]

90. transport, NAR (Tr_NAR)
   Nicotinic acid ribonucleotide [chloroplast] → Nicotinic acid ribonucleotide [cytosol]

91. transport, NAR (reversible) (Tr_NAR_REV)
   Nicotinic acid ribonucleotide [cytosol] → Nicotinic acid ribonucleotide [chloroplast]

92. O2 diffusion (Tr_O2h)
   O2, oxygen [cytosol] → O2, oxygen [chloroplast]

93. O2 diffusion (reversible) (Tr_O2h_REV)
   O2, oxygen [chloroplast] → O2, oxygen [cytosol]

94. transport, OPDA (Tr_OPDA_c1)
   [FA0201] FA 18:4;O [(15Z)-12-Oxophyto-10,15-dienoate] [chloroplastMembrane] → [FA0201] FA 18:4;O [(15Z)-12-Oxophyto-10,15-dienoate] [cytosol]

95. transport, OPDA (reversible) (Tr_OPDA_c1_REV)
   [FA0201] FA 18:4;O [(15Z)-12-Oxophyto-10,15-dienoate] [cytosol] → [FA0201] FA 18:4;O [(15Z)-12-Oxophyto-10,15-dienoate] [chloroplastMembrane]

96. transport, SA (Tr_SA)
   Shikimate [chloroplast] → Shikimate [cytosol]

97. transport, SA (reversible) (Tr_SA_REV)
   Shikimate [cytosol] → Shikimate [chloroplast]

98. SO4 diffusion (Tr_SO4)
   Sulfate [cytosol] → Sulfate [chloroplast]

99. SO4 diffusion (reversible) (Tr_SO4_REV)
   Sulfate [chloroplast] → Sulfate [cytosol]

100. TP/Pi translocator (Tr_TPT1)
   Orthophosphate [cytosol] + 3-Phosphoglycerate [chloroplast] → Orthophosphate [chloroplast] + 3-Phosphoglycerate [cytosol]

101. TP/Pi translocator (reversible) (Tr_TPT1_REV)
   Orthophosphate [chloroplast] + 3-Phosphoglycerate [cytosol] → Orthophosphate [cytosol] + 3-Phosphoglycerate [chloroplast]

102. t TPT DAP (tPT_DAP)
   Orthophosphate [cytosol] + glycerone phosphate [chloroplast] + 3-Phosphoglycerate [cytosol] → Orthophosphate [chloroplast] + Dihydroxyacetone phosphate [cytosol] + 3-Phosphoglycerate [chloroplast]

103. TP/Pi translocator (reversible) (Tr_TPT3_REV)
   Orthophosphate [chloroplast] + Dihydroxyacetone phosphate [cytosol] → Orthophosphate [cytosol] + glycerone phosphate [chloroplast]

104. TP/Pi translocator (Tr_TPT3)
   Orthophosphate [cytosol] + glycerone phosphate [chloroplast] → Orthophosphate [chloroplast] + Dihydroxyacetone phosphate [cytosol]

105. t TPT G3P (tPT_G3P)
   Orthophosphate [cytosol] + Glyceraldehyde 3-phosphate [chloroplast] + 3-Phosphoglycerate [cytosol] → Orthophosphate [chloroplast] + Glyceraldehyde 3-phosphate [cytosol] + 3-Phosphoglycerate [chloroplast]

106. TP/Pi translocator (reversible) (Tr_TPT2_REV)
   Orthophosphate [chloroplast] + Glyceraldehyde 3-phosphate [cytosol] → Orthophosphate [cytosol] + Glyceraldehyde 3-phosphate [chloroplast]

107. TP/Pi translocator (Tr_TPT2)
   Orthophosphate [cytosol] + Glyceraldehyde 3-phosphate [chloroplast] → Orthophosphate [chloroplast] + Glyceraldehyde 3-phosphate [cytosol]

108. adomet / adohcy exchange (Tr_aMet_ahCys)
   Adenosylhomocysteine [cytosol] + S-Adenosylmethionine [chloroplast] → Adenosylhomocysteine [chloroplast] + S-Adenosylmethionine [cytosol]
   Note: see doi.org/10.1104/pp.106.086975 , doi.org/10.3389/fpls.2021.643403

109. adomet / adohcy exchange (reversible) (Tr_aMet_ahCys_REV)
   Adenosylhomocysteine [chloroplast] + S-Adenosylmethionine [cytosol] → Adenosylhomocysteine [cytosol] + S-Adenosylmethionine [chloroplast]
   Note: see doi.org/10.1104/pp.106.086975 , doi.org/10.3389/fpls.2021.643403

110. transport, beta-GG (Tr_beta-GG_c)
   3-beta-D-Galactosyl-sn-glycerol [chloroplast] → 3-beta-D-Galactosyl-sn-glycerol [cytosol]

111. transport, beta-GG (reversible) (Tr_beta-GG_c_REV)
   3-beta-D-Galactosyl-sn-glycerol [cytosol] → 3-beta-D-Galactosyl-sn-glycerol [chloroplast]

112. transport, tRNA (Tr_tRNA)
   tRNA(Glu) [cytosol] → tRNA(Glu) [chloroplast]

113. transport, tRNA (reversible) (Tr_tRNA_REV)
   tRNA(Glu) [chloroplast] → tRNA(Glu) [cytosol]

114. glycolate transporter (t_GA)
   Glycolate [chloroplast] → Glycolate [cytosol] + photorespiration exchange constraint [chloroplast]

115. glycolate transporter (reversible) (t_GA_REV)
   Glycolate [cytosol] + photorespiration exchange constraint [chloroplast] → Glycolate [chloroplast]

116. glycerate transporter (reversible) (t_Gl_REV)
   D-glycerate [cytosol] + photorespiration exchange constraint [chloroplast] → Glycerate [chloroplast]

117. glycerate transporter (t_Gl)
   Glycerate [chloroplast] → D-glycerate [cytosol] + photorespiration exchange constraint [chloroplast]

118. t_PPT
   Orthophosphate [chloroplast] + Phosphoenolpyruvate [cytosol] → Orthophosphate [cytosol] + Phosphoenolpyruvate [chloroplast]

119. t_PPT (reversible) (t_PPT_REV)
   Orthophosphate [cytosol] + Phosphoenolpyruvate [chloroplast] → Orthophosphate [chloroplast] + Phosphoenolpyruvate [cytosol]

Genes: ATBur_0_1G49450, ATBur_0_3G52320, ATBur_0_1G28230, ATBur_0_1G58060, ATBur_0_3G29590, At1g27695, At3g06960, ATBur_0_5G12520